Valine, leucine and isoleucine degradation in Gardnerella vaginalis
Subsystem of 2702.152 (emmamglass/bacterialvaginosis_interactions), a genome-scale metabolic model of Gardnerella vaginalis. It holds 4 reactions and 3 genes.
The model file names no subsystems; reactions are grouped by the subsystem or pathway that their identifiers have in BiGG, VMH, KEGG or MetaCyc, so a group may be only a fragment of its pathway.
Gene identifiers with a prefix, such as gvg:HMPREF0421_20722, appear to be sequence matches in KEGG and can belong to other species.

reaction | equation | compartment | EC | gene rule | PMID
rxn38055_c: Valine Transaminase | L-Valine + 2-Oxoglutarate <=> 3-Methyl-2-oxobutanoate + L-Glutamate | cytosol | 2.6.1.42, 2.6.1.6 | gvg:HMPREF0421_20722 | -
rxn38053_c: Isoleucine Transaminase | L-Isoleucine + 2-Oxoglutarate <=> 3MOP + L-Glutamate | cytosol | 2.6.1.42 | gvg:HMPREF0421_20722 | -
rxn38054_c: BRANCHED-CHAINAMINOTRANSFERLEU-RXN | L-Leucine + 2-Oxoglutarate <=> 4MOP + L-Glutamate | cytosol | 2.6.1.42, 2.6.1.6, 2.6.1.67 | gvg:HMPREF0421_20722 | -
rxn20619_c: Propionyl-Coa Carboxylase | Propionyl-CoA + H2CO3 + ATP => D-methylmalonyl-CoA + ADP + Phosphate + H+ | cytosol | 6.4.1.3 | gvh:HMPREF9231_0304 or gvg:HMPREF0421_21230 | -

Genes: gvg:HMPREF0421_20722, gvh:HMPREF9231_0304, gvg:HMPREF0421_21230